Achromobacter xylosoxidans GCA_027529815.1 (cristalzucsd/Achromobacter_xylosoxidans): Glycerophospholipid metabolism (part 1 of 2)
Organism: Achromobacter xylosoxidans
159 reactions and 31 genes.
The model file names no subsystems; reactions are grouped by the subsystem or pathway that their identifiers have in BiGG, VMH, KEGG or MetaCyc, so a group may be only a fragment of its pathway.

reaction | equation | compartment | EC | gene rule | PMID
Glycerophosphodiester phosphodiesterase (Glycerophosphocholine) | Sn-Glycero-3-phosphocholine + H2O -> H+ + Glycerol 3-phosphate + Choline | cytoplasm | 3.1.4.46, 3.1.4.2 | G_MCZ8400901__46__1 [MCZ8400901.1] | -
Phosphatidylglycerol synthase (n-C18:0) | Glycerol 3-phosphate + CDP-1,2-dioctadecanoylglycerol -> H+ + CMP + Phosphatidylglycerophosphate (dioctadecanoyl, n-C18:0) | cytoplasm | 2.7.8.5 | G_MCZ8404066__46__1 [MCZ8404066.1] | -
Phosphatidylglycerol phosphate phosphatase (n-C18:0) | H2O + Phosphatidylglycerophosphate (dioctadecanoyl, n-C18:0) -> Phosphate + Phosphatidylglycerol (dioctadecanoyl, n-C18:0) | cytoplasm | 3.1.3.27 | G_MCZ8401943__46__1 [MCZ8401943.1] | -
Glycerol-3-phosphate acyltransferase (C14:1) | Glycerol 3-phosphate + Cis-tetradec-7-enoyl-[acyl-carrier protein] (n-C14:1) -> 1-tetradec-7-enoyl-sn-glycerol 3-phosphate + Acyl carrier protein | cytoplasm | 2.3.1.15 | G_MCZ8400229__46__1 [MCZ8400229.1] | -
1-tetradec-7-enoyl-sn-glycerol 3-phosphate O-acyltransferase (n-C14:1) | Cis-tetradec-7-enoyl-[acyl-carrier protein] (n-C14:1) + 1-tetradec-7-enoyl-sn-glycerol 3-phosphate -> 1,2-ditetradec-7-enoyl-sn-glycerol 3-phosphate + Acyl carrier protein | cytoplasm | 2.3.1.51 | G_MCZ8405742__46__1 [MCZ8405742.1] or G_MCZ8405625__46__1 [MCZ8405625.1] | -
CDP-diacylglycerol synthetase (n-C14:1) | H+ + 1,2-ditetradec-7-enoyl-sn-glycerol 3-phosphate + CTP -> CDP-1,2-ditetradec-7-enoylglycerol + Diphosphate | cytoplasm | 2.7.7.41 | G_MCZ8403877__46__1 [MCZ8403877.1] | -
Phosphatidylglycerol synthase (n-C14:1) | Glycerol 3-phosphate + CDP-1,2-ditetradec-7-enoylglycerol -> Phosphatidylglycerophosphate (ditetradec-7-enoyl, n-C14:1) + H+ + CMP | cytoplasm | - | G_MCZ8400512__46__1 [MCZ8400512.1] | -
Phosphatidylglycerol phosphate phosphatase (n-C14:1) | Phosphatidylglycerophosphate (ditetradec-7-enoyl, n-C14:1) + H2O -> Phosphate + Phosphatidylglycerol (ditetradec-7-enoyl, n-C14:1) | cytoplasm | - | G_MCZ8401943__46__1 [MCZ8401943.1] | -
Phosphatidylserine syntase (n-C14:1) | L-Serine + CDP-1,2-ditetradec-7-enoylglycerol -> H+ + CMP + Phosphatidylserine (ditetradec-7-enoyl, n-C14:1) | cytoplasm | - | G_MCZ8402598__46__1 [MCZ8402598.1] | -
Phosphatidylserine decarboxylase (n-C14:1) | H+ + Phosphatidylserine (ditetradec-7-enoyl, n-C14:1) -> Phosphatidylethanolamine (ditetradec-7-enoyl, n-C14:1) + CO2 | cytoplasm | - | G_MCZ8401031__46__1 [MCZ8401031.1] | -
Glycerol-3-phosphate acyltransferase (C18:1) | Glycerol 3-phosphate + Cis-octadec-11-enoyl-[acyl-carrier protein] (n-C18:1) -> 1-octadec-11-enoyl-sn-glycerol 3-phosphate + Acyl carrier protein | cytoplasm | 2.3.1.15 | G_MCZ8400229__46__1 [MCZ8400229.1] | -
1-octadec-7-enoyl-sn-glycerol 3-phosphate O-acyltransferase (n-C18:1) | 1-octadec-11-enoyl-sn-glycerol 3-phosphate + Cis-octadec-11-enoyl-[acyl-carrier protein] (n-C18:1) -> 1,2-dioctadec-11-enoyl-sn-glycerol 3-phosphate + Acyl carrier protein | cytoplasm | 2.3.1.51 | G_MCZ8405742__46__1 [MCZ8405742.1] or G_MCZ8405625__46__1 [MCZ8405625.1] | -
CDP-diacylglycerol synthetase (n-C18:1) | H+ + 1,2-dioctadec-11-enoyl-sn-glycerol 3-phosphate + CTP -> Diphosphate + CDP-1,2-dioctadec-11-enoylglycerol | cytoplasm | 2.7.7.41 | G_MCZ8403877__46__1 [MCZ8403877.1] | -
Phosphatidylglycerol synthase (n-C18:1) | Glycerol 3-phosphate + CDP-1,2-dioctadec-11-enoylglycerol -> H+ + CMP + Phosphatidylglycerophosphate (dioctadec-11-enoyl, n-C18:1) | cytoplasm | 2.7.8.5 | G_MCZ8404066__46__1 [MCZ8404066.1] | -
Phosphatidylglycerol phosphate phosphatase (n-C18:1) | H2O + Phosphatidylglycerophosphate (dioctadec-11-enoyl, n-C18:1) -> Phosphate + Phosphatidylglycerol (dioctadec-11-enoyl, n-C18:1) | cytoplasm | 3.1.3.27 | G_MCZ8401943__46__1 [MCZ8401943.1] | -
Cyclopropane fatty acid synthase (Phosphatidylglycerol, n-C18:0) | 2 S-Adenosyl-L-methionine + Phosphatidylglycerol (dioctadec-11-enoyl, n-C18:1) -> 2 H+ + 2 S-Adenosyl-L-homocysteine + Cyclopropane phosphatidylglycerol (dioctadec-11,12-cyclo-anoyl, n-C18:0 cyclo) | cytoplasm | 2.1.1.79 | G_MCZ8402095__46__1 [MCZ8402095.1] or G_MCZ8404010__46__1 [MCZ8404010.1] | -
Phosphatidylserine syntase (n-C18:1) | L-Serine + CDP-1,2-dioctadec-11-enoylglycerol -> H+ + Phosphatidylserine (dioctadec-11-enoyl, n-C18:1) + CMP | cytoplasm | 2.7.8.8 | G_MCZ8402598__46__1 [MCZ8402598.1] | -
Phosphatidylserine decarboxylase (n-C18:1) | H+ + Phosphatidylserine (dioctadec-11-enoyl, n-C18:1) -> Phosphatidylethanolamine (dioctadec-11-enoyl, n-C18:1) + CO2 | cytoplasm | 4.1.1.65 | G_MCZ8401031__46__1 [MCZ8401031.1] | -
Cyclopropane fatty acid synthase (Phosphatidylethanolamine, n-C18:0) | 2 S-Adenosyl-L-methionine + Phosphatidylethanolamine (dioctadec-11-enoyl, n-C18:1) -> 2 H+ + 2 S-Adenosyl-L-homocysteine + Cyclopropane phosphatidylethanolamine (dioctadec-11,12-cyclo-anoyl, n-C18:0 cyclo) | cytoplasm | 2.1.1.79 | G_MCZ8402095__46__1 [MCZ8402095.1] or G_MCZ8404010__46__1 [MCZ8404010.1] | -
Glycerol-3-phosphate acyltransferase (C14:0) | Glycerol 3-phosphate + Myristoyl-ACP (n-C14:0ACP) -> 1-tetradecanoyl-sn-glycerol 3-phosphate + Acyl carrier protein | cytoplasm | 2.3.1.15 | G_MCZ8400233__46__1 [MCZ8400233.1] | -
1-tetradecanoyl-sn-glycerol 3-phosphate O-acyltransferase (n-C14:0) | 1-tetradecanoyl-sn-glycerol 3-phosphate + Myristoyl-ACP (n-C14:0ACP) -> 1,2-ditetradecanoyl-sn-glycerol 3-phosphate + Acyl carrier protein | cytoplasm | 2.3.1.51 | G_MCZ8405742__46__1 [MCZ8405742.1] or G_MCZ8405625__46__1 [MCZ8405625.1] | -
CDP-diacylglycerol synthetase (n-C14:0) | H+ + CTP + 1,2-ditetradecanoyl-sn-glycerol 3-phosphate -> CDP-1,2-ditetradecanoylglycerol + Diphosphate | cytoplasm | 2.7.7.41 | G_MCZ8403877__46__1 [MCZ8403877.1] | -
Phosphatidylglycerol synthase (n-C14:0) | Glycerol 3-phosphate + CDP-1,2-ditetradecanoylglycerol -> H+ + Phosphatidylglycerophosphate (ditetradecanoyl, n-C14:0) + CMP | cytoplasm | - | G_MCZ8404066__46__1 [MCZ8404066.1] | -
Phosphatidylglycerol phosphate phosphatase (n-C14:0) | Phosphatidylglycerophosphate (ditetradecanoyl, n-C14:0) + H2O -> Phosphate + Phosphatidylglycerol (ditetradecanoyl, n-C14:0) | cytoplasm | - | G_MCZ8401943__46__1 [MCZ8401943.1] | -
Glycerol-3-phosphate acyltransferase (C16:0) | Glycerol 3-phosphate + Palmitoyl-ACP (n-C16:0ACP) -> 1-hexadecanoyl-sn-glycerol 3-phosphate + Acyl carrier protein | cytoplasm | 2.3.1.15 | G_MCZ8400229__46__1 [MCZ8400229.1] | -
1-hexadecanoyl-sn-glycerol 3-phosphate O-acyltransferase (n-C16:0) | 1-hexadecanoyl-sn-glycerol 3-phosphate + Palmitoyl-ACP (n-C16:0ACP) -> 1,2-dihexadecanoyl-sn-glycerol 3-phosphate + Acyl carrier protein | cytoplasm | 2.3.1.51 | G_MCZ8405742__46__1 [MCZ8405742.1] or G_MCZ8405625__46__1 [MCZ8405625.1] | -
CDP-diacylglycerol synthetase (n-C16:0) | 1,2-dihexadecanoyl-sn-glycerol 3-phosphate + H+ + CTP -> Diphosphate + CDP-1,2-dihexadecanoylglycerol | cytoplasm | 2.7.7.41 | G_MCZ8403877__46__1 [MCZ8403877.1] | -
Phosphatidylglycerol synthase (n-C16:0) | Glycerol 3-phosphate + CDP-1,2-dihexadecanoylglycerol -> H+ + Phosphatidylglycerophosphate (dihexadecanoyl, n-C16:0) + CMP | cytoplasm | 2.7.8.5 | G_MCZ8404066__46__1 [MCZ8404066.1] | -
Phosphatidylglycerol phosphate phosphatase (n-C16:0) | Phosphatidylglycerophosphate (dihexadecanoyl, n-C16:0) + H2O -> Phosphate + Phosphatidylglycerol (dihexadecanoyl, n-C16:0) | cytoplasm | 3.1.3.27 | G_MCZ8401943__46__1 [MCZ8401943.1] | -
Phosphatidylserine syntase (n-C16:0) | L-Serine + CDP-1,2-dihexadecanoylglycerol -> H+ + Phosphatidylserine (dihexadecanoyl, n-C16:0) + CMP | cytoplasm | 2.7.8.8 | G_MCZ8402598__46__1 [MCZ8402598.1] | -
Phosphatidylserine decarboxylase (n-C16:0) | H+ + Phosphatidylserine (dihexadecanoyl, n-C16:0) -> Phosphatidylethanolamine (dihexadecanoyl, n-C16:0) + CO2 | cytoplasm | 4.1.1.65 | G_MCZ8401031__46__1 [MCZ8401031.1] | -
Glycerol-3-phosphate acyltransferase (C16:1) | Glycerol 3-phosphate + Cis-hexadec-9-enoyl-[acyl-carrier protein] (n-C16:1) -> 1-hexadec-9-enoyl-sn-glycerol 3-phosphate + Acyl carrier protein | cytoplasm | 2.3.1.15 | G_MCZ8400229__46__1 [MCZ8400229.1] | -
1-hexadec-7-enoyl-sn-glycerol 3-phosphate O-acyltransferase (n-C16:1) | Cis-hexadec-9-enoyl-[acyl-carrier protein] (n-C16:1) + 1-hexadec-9-enoyl-sn-glycerol 3-phosphate -> 1,2-dihexadec-9-enoyl-sn-glycerol 3-phosphate + Acyl carrier protein | cytoplasm | 2.3.1.51 | G_MCZ8405742__46__1 [MCZ8405742.1] or G_MCZ8405625__46__1 [MCZ8405625.1] | -
CDP-diacylglycerol synthetase (n-C16:1) | H+ + CTP + 1,2-dihexadec-9-enoyl-sn-glycerol 3-phosphate -> CDP-1,2-dihexadec-9-enoylglycerol + Diphosphate | cytoplasm | 2.7.7.41 | G_MCZ8403877__46__1 [MCZ8403877.1] | -
Phosphatidylserine syntase (n-C16:1) | CDP-1,2-dihexadec-9-enoylglycerol + L-Serine -> H+ + Phosphatidylserine (dihexadec-9-enoyl, n-C16:1) + CMP | cytoplasm | 2.7.8.8 | G_MCZ8402598__46__1 [MCZ8402598.1] | -
Phosphatidylserine decarboxylase (n-C16:1) | H+ + Phosphatidylserine (dihexadec-9-enoyl, n-C16:1) -> Phosphatidylethanolamine (dihexadec-9enoyl, n-C16:1) + CO2 | cytoplasm | 4.1.1.65 | G_MCZ8401031__46__1 [MCZ8401031.1] | -
Cyclopropane fatty acid synthase (Phosphatidylethanolamine, n-C16:0) | 2 S-Adenosyl-L-methionine + Phosphatidylethanolamine (dihexadec-9enoyl, n-C16:1) -> 2 H+ + Cyclopropane phosphatidylethanolamine (dihexadec-9,10-cyclo-anoyl, n-C16:0 cyclo) + 2 S-Adenosyl-L-homocysteine | cytoplasm | 2.1.1.79 | G_MCZ8402095__46__1 [MCZ8402095.1] or G_MCZ8404010__46__1 [MCZ8404010.1] | -
Phosphatidylglycerol synthase (n-C16:1) | CDP-1,2-dihexadec-9-enoylglycerol + Glycerol 3-phosphate -> H+ + Phosphatidylglycerophosphate (dihexadec-9-enoyl, n-C16:1) + CMP | cytoplasm | 2.7.8.5 | G_MCZ8404066__46__1 [MCZ8404066.1] | -
Phosphatidylglycerol phosphate phosphatase (n-C16:1) | Phosphatidylglycerophosphate (dihexadec-9-enoyl, n-C16:1) + H2O -> Phosphatidylglycerol (dihexadec-9-enoyl, n-C16:1) + Phosphate | cytoplasm | 3.1.3.27 | G_MCZ8401943__46__1 [MCZ8401943.1] | -
Cyclopropane fatty acid synthase (Phosphatidylglycerol, n-C16:0) | Phosphatidylglycerol (dihexadec-9-enoyl, n-C16:1) + 2 S-Adenosyl-L-methionine -> 2 H+ + 2 S-Adenosyl-L-homocysteine + Cyclopropane phosphatidylglycerol (dihexadec-9,10-cyclo-anoyl, n-C16:0 cyclo) | cytoplasm | 2.1.1.79 | G_MCZ8402095__46__1 [MCZ8402095.1] or G_MCZ8404010__46__1 [MCZ8404010.1] | -
Glycerol-3-phosphate acyltransferase (C12:0) | Glycerol 3-phosphate + Dodecanoyl-ACP (n-C12:0ACP) -> 1-dodecanoyl-sn-glycerol 3-phosphate + Acyl carrier protein | cytoplasm | 2.3.1.15 | G_MCZ8400229__46__1 [MCZ8400229.1] | -
1-tetradecanoyl-sn-glycerol 3-phosphate O-acyltransferase (n-C12:0) | Dodecanoyl-ACP (n-C12:0ACP) + 1-dodecanoyl-sn-glycerol 3-phosphate -> 1,2-didodecanoyl-sn-glycerol 3-phosphate + Acyl carrier protein | cytoplasm | 2.3.1.51 | G_MCZ8405742__46__1 [MCZ8405742.1] or G_MCZ8405625__46__1 [MCZ8405625.1] | -
CDP-diacylglycerol synthetase (n-C12:0) | H+ + CTP + 1,2-didodecanoyl-sn-glycerol 3-phosphate -> CDP-1,2-didodecanoylglycerol + Diphosphate | cytoplasm | 2.7.7.41 | G_MCZ8403877__46__1 [MCZ8403877.1] | -
Phosphatidylglycerol synthase (n-C12:0) | CDP-1,2-didodecanoylglycerol + Glycerol 3-phosphate -> H+ + CMP + Phosphatidylglycerophosphate (didodecanoyl, n-C12:0) | cytoplasm | 2.7.8.5 | G_MCZ8404066__46__1 [MCZ8404066.1] | -
Phosphatidylglycerol phosphate phosphatase (n-C14:0) | H2O + Phosphatidylglycerophosphate (didodecanoyl, n-C12:0) -> Phosphate + Phosphatidylglycerol (didodecanoyl, n-C12:0) | cytoplasm | 3.1.3.27 | G_MCZ8401943__46__1 [MCZ8401943.1] | -
Phosphatidylserine syntase (n-C12:0) | CDP-1,2-didodecanoylglycerol + L-Serine -> H+ + Phosphatidylserine (didodecanoyl, n-C12:0) + CMP | cytoplasm | 2.7.8.8 | G_MCZ8402598__46__1 [MCZ8402598.1] | -
Phosphatidylserine decarboxylase (n-C12:0) | H+ + Phosphatidylserine (didodecanoyl, n-C12:0) -> Phosphatidylethanolamine (didodecanoyl, n-C12:0) + CO2 | cytoplasm | 4.1.1.65 | G_MCZ8401031__46__1 [MCZ8401031.1] | -
Acyl-phosphate:glycerol-3-phosphate acyltransferase (C12:0) | Glycerol 3-phosphate + Dodecanoly-phosphate (n-C12:0) -> H+ + Phosphate + 1-dodecanoyl-sn-glycerol 3-phosphate | cytoplasm | - | G_MCZ8400885__46__1 [MCZ8400885.1] | -
Acyl-phosphate:glycerol-3-phosphate acyltransferase (C18:0) | Glycerol 3-phosphate + Octadecanoyl-phosphate (n-C18:0) -> H+ + Phosphate + 1-octadecanoyl-sn-glycerol 3-phosphate | cytoplasm | - | G_MCZ8400885__46__1 [MCZ8400885.1] | -
1-octadecanoyl-sn-glycerol 3-phosphate O-acyltransferase (n-C18:0) | Octadecanoyl-ACP (n-C18:0ACP) + 1-octadecanoyl-sn-glycerol 3-phosphate -> 1,2-dioctadecanoyl-sn-glycerol 3-phosphate + Acyl carrier protein | cytoplasm | 2.3.1.51 | G_MCZ8405742__46__1 [MCZ8405742.1] or G_MCZ8405625__46__1 [MCZ8405625.1] | -
CDP-diacylglycerol synthetase (n-C18:0) | H+ + CTP + 1,2-dioctadecanoyl-sn-glycerol 3-phosphate -> CDP-1,2-dioctadecanoylglycerol + Diphosphate | cytoplasm | 2.7.7.41 | G_MCZ8403877__46__1 [MCZ8403877.1] | -
Phosphatidylserine syntase (n-C18:0) | L-Serine + CDP-1,2-dioctadecanoylglycerol -> H+ + Phosphatidylserine (dioctadecanoyl, n-C18:0) + CMP | cytoplasm | 2.7.8.8 | G_MCZ8402598__46__1 [MCZ8402598.1] | -
Phosphatidylserine decarboxylase (n-C18:0) | H+ + Phosphatidylserine (dioctadecanoyl, n-C18:0) -> Phosphatidylethanolamine (dioctadecanoyl, n-C18:0) + CO2 | cytoplasm | 4.1.1.65 | G_MCZ8401031__46__1 [MCZ8401031.1] | -
Acyl-phosphate:glycerol-3-phosphate acyltransferase (C16:1) | Glycerol 3-phosphate + Hexadecanoyl-phosphate (n-C16:1) -> H+ + Phosphate + 1-hexadec-9-enoyl-sn-glycerol 3-phosphate | cytoplasm | - | G_MCZ8400885__46__1 [MCZ8400885.1] | -
Acyl-phosphate:glycerol-3-phosphate acyltransferase (C16:0) | Glycerol 3-phosphate + Hexadecanoyl-phosphate (n-C16:0) -> H+ + 1-hexadecanoyl-sn-glycerol 3-phosphate + Phosphate | cytoplasm | - | G_MCZ8400885__46__1 [MCZ8400885.1] | -
Acyl-phosphate:glycerol-3-phosphate acyltransferase (C18:1) | Glycerol 3-phosphate + Octadecanoyl-phosphate (n-C18:1) -> 1-octadec-11-enoyl-sn-glycerol 3-phosphate + H+ + Phosphate | cytoplasm | - | G_MCZ8400885__46__1 [MCZ8400885.1] | -
Acyl-phosphate:glycerol-3-phosphate acyltransferase (C14:1) | Glycerol 3-phosphate + Tetradecanoyl-phosphate (n-C14:1) -> H+ + Phosphate + 1-tetradec-7-enoyl-sn-glycerol 3-phosphate | cytoplasm | - | G_MCZ8400885__46__1 [MCZ8400885.1] | -
Acyl-phosphate:glycerol-3-phosphate acyltransferase (C14:0) | Glycerol 3-phosphate + Tetradecanoyl-phosphate (n-C14:0) -> H+ + Phosphate + 1-tetradecanoyl-sn-glycerol 3-phosphate | cytoplasm | - | G_MCZ8400885__46__1 [MCZ8400885.1] | -
Glycerol-3-phosphate acyltransferase (C18:0) | Glycerol 3-phosphate + Octadecanoyl-ACP (n-C18:0ACP) -> 1-octadecanoyl-sn-glycerol 3-phosphate + Acyl carrier protein | cytoplasm | 2.3.1.15 | G_MCZ8400885__46__1 [MCZ8400885.1] | -
Glycerophosphodiester phosphodiesterase (Glycerophosphoinositol) | H2O + Sn-Glycero-3-phospho-1-inositol -> H+ + Glycerol 3-phosphate + Myo-Inositol | cytoplasm | 3.1.4.44 | G_MCZ8400901__46__1 [MCZ8400901.1] | -
Glycerophosphodiester phosphodiesterase (Glycerophosphocholine) | H2O + Sn-Glycero-3-phosphocholine -> H+ + Choline + Glycerol 3-phosphate | periplasm | 3.1.4.46, 3.1.4.2 | G_MCZ8400901__46__1 [MCZ8400901.1] | -
Glycerophosphodiester phosphodiesterase (Glycerophosphoserine) | H2O + Glycerophosphoserine -> H+ + L-Serine + Glycerol 3-phosphate | periplasm | 3.1.4.46 | G_MCZ8400901__46__1 [MCZ8400901.1] | -
Glycerophosphodiester phosphodiesterase (Glycerophosphoglycerol) | Glycerophosphoglycerol + H2O -> H+ + Glycerol 3-phosphate + Glycerol | cytoplasm | 3.1.4.46 | G_MCZ8400901__46__1 [MCZ8400901.1] | -
Lysophospholipase L2 (2-acylglycerophosphoethanolamine, n-C18:0) | H2O + 2-Acyl-sn-glycero-3-phosphoethanolamine (n-C18:0) -> H+ + Octadecanoate (n-C18:0) + Sn-Glycero-3-phosphoethanolamine | cytoplasm | 3.1.1.5 | G_MCZ8401447__46__1 [MCZ8401447.1] | -
Glycerophosphodiester phosphodiesterase (Glycerophosphoethanolamine) | Sn-Glycero-3-phosphoethanolamine + H2O -> H+ + Glycerol 3-phosphate + Ethanolamine | cytoplasm | 3.1.4.46, 3.1.4.2 | G_MCZ8400901__46__1 [MCZ8400901.1] | -
2-acyl-glycerophospho-glycerol acyltransferase (n-C18:0) | Octadecanoate (n-C18:0) + 2-Acyl-sn-glycero-3-phosphoglycerol (n-C18:0) + ATP -> Diphosphate + Phosphatidylglycerol (dioctadecanoyl, n-C18:0) + AMP | cytoplasm | - | G_MCZ8405722__46__1 [MCZ8405722.1] | -
2-acyl-glycerophospho-ethanolamine acyltransferase (n-C18:0) | Octadecanoate (n-C18:0) + ATP + 2-Acyl-sn-glycero-3-phosphoethanolamine (n-C18:0) -> Diphosphate + Phosphatidylethanolamine (dioctadecanoyl, n-C18:0) + AMP | cytoplasm | 2.3.1.40 | G_MCZ8405323__46__1 [MCZ8405323.1] or G_MCZ8405013__46__1 [MCZ8405013.1] or G_MCZ8404038__46__1 [MCZ8404038.1] or G_MCZ8405436__46__1 [MCZ8405436.1] or G_MCZ8403643__46__1 [MCZ8403643.1] or G_MCZ8405722__46__1 [MCZ8405722.1] | -
Phosphatidylglycerol phosphate phosphatase (periplasm, n-C14:0) | H2O + Phosphatidylglycerophosphate (ditetradecanoyl, n-C14:0) -> Phosphatidylglycerol (ditetradecanoyl, n-C14:0) + Phosphate | periplasm | - | G_MCZ8401943__46__1 [MCZ8401943.1] | -
Cardiolipin synthase (periplasmic, n-C14:0) | 2 Phosphatidylglycerol (ditetradecanoyl, n-C14:0) <-> Cardiolipin (tetratetradecanoyl, n-C14:0) + Glycerol | periplasm | - | G_MCZ8402415__46__1 [MCZ8402415.1] or G_MCZ8400514__46__1 [MCZ8400514.1] or G_MCZ8402724__46__1 [MCZ8402724.1] | -
Cardiolipin synthase (periplasmic, n-C18:1) | 2 Phosphatidylglycerol (dioctadec-11-enoyl, n-C18:1) <-> Glycerol + Cardiolipin (tetraoctadec-11-enoyl, n-C18:1) | periplasm | - | G_MCZ8402415__46__1 [MCZ8402415.1] or G_MCZ8402724__46__1 [MCZ8402724.1] | -
Cardiolipin synthase (periplasmic, n-C14:1) | 2 Phosphatidylglycerol (ditetradec-7-enoyl, n-C14:1) <-> Cardiolipin (tetratetradec-7-enoyl, n-C14:1) + Glycerol | periplasm | - | G_MCZ8402415__46__1 [MCZ8402415.1] or G_MCZ8400514__46__1 [MCZ8400514.1] or G_MCZ8402724__46__1 [MCZ8402724.1] | -
Cardiolipin synthase (periplasmic, n-C16:1) | 2 Phosphatidylglycerol (dihexadec-9-enoyl, n-C16:1) <-> Glycerol + Cardiolipin (tetrahexadec-9-enoyl, n-C16:1) | periplasm | - | - | -
Cardiolipin hydrolase (periplasm, n-C16:1) | H2O + Cardiolipin (tetrahexadec-9-enoyl, n-C16:1) -> H+ + 1,2-dihexadec-9-enoyl-sn-glycerol 3-phosphate + Phosphatidylglycerol (dihexadec-9-enoyl, n-C16:1) | periplasm | - | - | -
Cardiolipin synthase (periplasmic, n-C16:0) | 2 Phosphatidylglycerol (dihexadecanoyl, n-C16:0) <-> Glycerol + Cardiolipin (tetrahexadecanoyl, n-C16:0) | periplasm | - | G_MCZ8402415__46__1 [MCZ8402415.1] | -
Cardiolipin synthase (periplasmic, n-C12:0) | 2 Phosphatidylglycerol (didodecanoyl, n-C12:0) <-> Cardiolipin (tetradodecanoyl, n-C12:0) + Glycerol | periplasm | - | G_MCZ8402415__46__1 [MCZ8402415.1] | -
Cardiolipin synthase (periplasmic, n-C18:0) | 2 Phosphatidylglycerol (dioctadecanoyl, n-C18:0) <-> Glycerol + Cardiolipin (tetraoctadecanoyl, n-C18:0) | periplasm | - | G_MCZ8402415__46__1 [MCZ8402415.1] | -
Phosphatidylglycerol phosphate phosphatase (periplasm, n-C14:1) | H2O + Phosphatidylglycerophosphate (ditetradec-7-enoyl, n-C14:1) -> Phosphatidylglycerol (ditetradec-7-enoyl, n-C14:1) + Phosphate | periplasm | - | G_MCZ8401943__46__1 [MCZ8401943.1] | -
Phospholipase A2 (phosphatidylglycerol, n-C14:1) (periplasm) | H2O + Phosphatidylglycerol (ditetradec-7-enoyl, n-C14:1) -> H+ + Tetradecenoate (n-C14:1) + 1-Acyl-sn-glycero-3-phosphoglycerol (n-C14:1) | periplasm | - | G_MCZ8405849__46__1 [MCZ8405849.1] | -
Lysophospholipase L1 (2-acylglycerophosphoglycerol, n-C14:1) (periplasm) | H2O + 1-Acyl-sn-glycero-3-phosphoglycerol (n-C14:1) -> H+ + Tetradecenoate (n-C14:1) + Glycerophosphoglycerol | periplasm | - | G_MCZ8400904__46__1 [MCZ8400904.1] | -
Glycerophosphodiester phosphodiesterase (Glycerophosphoglycerol) | H2O + Glycerophosphoglycerol -> H+ + Glycerol + Glycerol 3-phosphate | periplasm | 3.1.4.46 | G_MCZ8400901__46__1 [MCZ8400901.1] | -
Phosphatidylglycerol phosphate phosphatase (periplasm, n-C16:0) | H2O + Phosphatidylglycerophosphate (dihexadecanoyl, n-C16:0) -> Phosphatidylglycerol (dihexadecanoyl, n-C16:0) + Phosphate | periplasm | 3.1.3.27 | G_MCZ8401943__46__1 [MCZ8401943.1] | -
Phosphatidylglycerol phosphate phosphatase (periplasm, n-C18:0) | H2O + Phosphatidylglycerophosphate (dioctadecanoyl, n-C18:0) -> Phosphatidylglycerol (dioctadecanoyl, n-C18:0) + Phosphate | periplasm | 3.1.3.27 | G_MCZ8401943__46__1 [MCZ8401943.1] | -